CMP phosphorylation in an organism or community that the file does not name
Subsystem of SRR22360822_bin.19 (ParkinsonLab/Chicken_microbiome), a genome-scale metabolic model of an organism or community that the file does not name. It holds 14 reactions and 2 genes.

1. ATP:2'-deoxy-5-hydroxymethylcytidine-5'-diphosphate phosphotransferase (rxn00107_c0), EC 2.7.4.6
   ATP + 2'-Deoxy-5-hydroxymethylcytidine-5'-diphosphate <=> ADP + 2'-Deoxy-5-hydroxymethylcytidine-5'-triphosphate  (cytosol)
   Genes: k141_153188_1663_2286

2. ATP:UDP phosphotransferase (rxn00117_c0), EC 2.7.4.6
   ATP + UDP <=> ADP + UTP  (cytosol)
   Genes: k141_153188_1663_2286

3. ATP:GDP phosphotransferase (rxn00237_c0), EC 2.7.4.6
   ATP + GDP <=> ADP + GTP  (cytosol)
   Genes: k141_153188_1663_2286

4. ATP:nucleoside-diphosphate phosphotransferase (rxn00238_c0), EC 2.7.4.6
   ATP + NDP <=> ADP + NTP  (cytosol)
   Genes: k141_153188_1663_2286

5. ATP:CMP phosphotransferase (rxn00364_c0), EC 2.7.4.22, 2.7.4.14, 2.7.4.5
   H+ + ATP + CMP => ADP + CDP  (cytosol)
   Genes: k141_153617_2230_2841

6. ATP:CDP phosphotransferase (rxn00409_c0), EC 2.7.4.6
   ATP + CDP <=> ADP + CTP  (cytosol)
   Genes: k141_153188_1663_2286

7. ATP:IDP phosphotransferase (rxn00515_c0), EC 2.7.4.6
   ATP + IDP <=> ADP + ITP  (cytosol)
   Genes: k141_153188_1663_2286

8. ATP:dADP phosphotransferase (rxn00839_c0), EC 2.7.4.6
   ATP + dADP <=> ADP + dATP  (cytosol)
   Genes: k141_153188_1663_2286

9. ATP:dCMP phosphotransferase (rxn01219_c0), EC 2.7.4.22, 2.7.4.14, 2.7.4.5
   H+ + ATP + dCMP <=> ADP + dCDP  (cytosol)
   Genes: k141_153617_2230_2841

10. ATP:dCDP phosphotransferase (rxn01673_c0), EC 2.7.4.6
   ATP + dCDP <=> ADP + dCTP  (cytosol)
   Genes: k141_153188_1663_2286

11. ATP:dGDP phosphotransferase (rxn01353_c0), EC 2.7.4.6
   ATP + dGDP <=> ADP + dGTP  (cytosol)
   Genes: k141_153188_1663_2286

12. ATP:dTDP phosphotransferase (rxn01512_c0), EC 2.7.4.6
   ATP + dTDP <=> ADP + TTP  (cytosol)
   Genes: k141_153188_1663_2286

13. ATP:dUDP phosphotransferase (rxn01678_c0), EC 2.7.4.6
   ATP + dUDP <=> ADP + dUTP  (cytosol)
   Genes: k141_153188_1663_2286

14. ATP:dIDP phosphotransferase (rxn02517_c0), EC 2.7.4.6
   ATP + dIDP <=> ADP + dITP  (cytosol)
   Genes: k141_153188_1663_2286

Genes: k141_153188_1663_2286, k141_153617_2230_2841